Pseudomonas_aeruginosa_H47921_SEED_model (liaochen1988/Source_code_for_Pseudomonas_Metabolomics_Paper): Fatty Acid Degradation
Organism: Pseudomonas aeruginosa
7 reactions and 27 genes.
The model file names no subsystems; reactions are grouped by the subsystem or pathway that their identifiers have in BiGG, VMH, KEGG or MetaCyc, so a group may be only a fragment of its pathway.

1. (S)-3-Hydroxybutanoyl-CoA:NAD+ oxidoreductase (rxn01451_c0), EC 1.1.1.211, 1.1.1.35
   NAD + (S)-3-Hydroxybutyryl-CoA <=> NADH + H+ + Acetoacetyl-CoA  (cytosol_0)
   Genes: (unknown gene and (fig|287.6621.peg.3842 or fig|287.6621.peg.2811 or fig|287.6621.peg.3954 or fig|287.6621.peg.6041 or fig|287.6621.peg.2140)) or (fig|287.6621.peg.6041 or fig|287.6621.peg.2140 or fig|287.6621.peg.3842 or fig|287.6621.peg.2811 or fig|287.6621.peg.3954)

2. Acetyl-CoA:acetyl-CoA C-acetyltransferase (rxn00178_c0), EC 2.3.1.9
   2 Acetyl-CoA <=> CoA + Acetoacetyl-CoA  (cytosol_0)
   Genes: (fig|287.6621.peg.1174 or fig|287.6621.peg.2141 or fig|287.6621.peg.2484 or fig|287.6621.peg.3843 or fig|287.6621.peg.1673 or fig|287.6621.peg.5601 or fig|287.6621.peg.2812) or (fig|287.6621.peg.3843 or fig|287.6621.peg.1551 or fig|287.6621.peg.2484 or fig|287.6621.peg.2812 or fig|287.6621.peg.3482 or fig|287.6621.peg.1673 or fig|287.6621.peg.1174)

3. Glutaryl-CoA:(acceptor) 2,3-oxidoreductase (decarboxylating) (rxn01802_c0), EC 1.3.99.7
   FAD + H+ + Glutaryl-CoA <=> CO2 + Crotonyl-CoA + FADH2  (cytosol_0)
   Genes: fig|287.6621.peg.547

4. Butanoyl-CoA:oxygen 2-oxidoreductase (rxn00872_c0), EC 1.3.3.6, 1.3.8.1, 1.3.99.-
   Crotonyl-CoA + FADH2 => FAD + H+ + Butyryl-CoA  (cytosol_0)
   Genes: fig|287.6621.peg.3496

5. (S)-3-Hydroxybutanoyl-CoA hydro-lyase (rxn02167_c0), EC 4.2.1.-, 4.2.1.17, 4.2.1.55
   (S)-3-Hydroxybutyryl-CoA <=> H2O + Crotonyl-CoA  (cytosol_0)
   Genes: fig|287.6621.peg.6041 or fig|287.6621.peg.2140 or fig|287.6621.peg.3842 or fig|287.6621.peg.4585 or fig|287.6621.peg.5117 or fig|287.6621.peg.2322 or fig|287.6621.peg.2411 or fig|287.6621.peg.1701

6. primary_alcohol:NAD+ oxidoreductase (rxn05871_c0), EC 1.1.1.1, 1.1.1.71
   NAD + 1-Alcohol <=> NADH + H+ + RCHO  (cytosol_0)
   Genes: fig|287.6621.peg.6289 or fig|287.6621.peg.6039 or fig|287.6621.peg.3099 or fig|287.6621.peg.3471 or fig|287.6621.peg.3310 or fig|287.6621.peg.4440

7. (S)-3-Hydroxybutanoyl-CoA 3-epimerase (rxn02345_c0), EC 5.1.2.3
   (S)-3-Hydroxybutyryl-CoA <=> (R)-3-Hydroxybutanoyl-CoA  (cytosol_0)
   Genes: (fig|287.6621.peg.3842 or fig|287.6621.peg.6041 or fig|287.6621.peg.2140) or (fig|287.6621.peg.3842 or fig|287.6621.peg.6041 or fig|287.6621.peg.2140)